Reactions with no subsystem in an organism or community that the file does not name (part 3 of 3)
Subsystem of S60_minglc_871_04-11-2021 (andreas-wagner-uzh/community-assembly-2022), a genome-scale metabolic model of an organism or community that the file does not name. It holds 723 reactions.

- 3hmrsACP → H2O + tmrs2eACP in the cytosol. ijo1366_ECOLI_204_3HAD140, no gene assigned.
- NADH + H+ + tmrs2eACP → NAD + myrsACP in the cytosol. ijo1366_ECOLI_902_EAR140x, no gene assigned.
- H2O + myrsACP → H+ + ACP + ttdca in the cytosol. ijo1366_ECOLI_965_FA140ACPHi, no gene assigned.
- 3hmrsACP + u3hga → H+ + ACP + u23ga in the cytosol. ijo1366_ECOLI_205_U23GAAT, no gene assigned.
- H2O + u23ga → 2 H+ + ump + lipidX in the cytosol. ijo1366_ECOLI_1029_USHD, no gene assigned.
- u23ga + lipidX → udp + H+ + lipidAds in the cytosol. ijo1366_ECOLI_1074_LPADSS, no gene assigned.
- ATP + lipidAds → ADP + H+ + 2,3,2'3'-Tetrakis(beta-hydroxymyristoyl)-D-glucosaminyl-1,6-beta-D-glucosamine 1,4'-bisphosphate in the cytosol. ijo1366_ECOLI_537_TDSK, no gene assigned.
- NADPH + H+ + 3oddecACP ⇌ NADP + 3hddecACP in the cytosol. ijo1366_ECOLI_228_3OAR120, no gene assigned.
- 3hddecACP → H2O + tddec2eACP in the cytosol. ijo1366_ECOLI_197_3HAD120, no gene assigned.
- NADH + H+ + tddec2eACP → NAD + ddcaACP in the cytosol. ijo1366_ECOLI_899_EAR120x, no gene assigned.
- H2O + u3aga → Acetate + u3hga in the cytosol. ijo1366_ECOLI_1030_UHGADA, no gene assigned.
- L-Serine + CDP-1,2-dioctadec-11-enoylglycerol → CMP + H+ + Phosphatidylserine (dioctadec-11-enoyl, n-C18:1) in the cytosol. ijo1366_ECOLI_604_PSSA181, no gene assigned.
- Phosphate + thymd ⇌ thym + deoxyribose-1-phosphate in the cytosol. ijo1366_ECOLI_1121_TMDPP, no gene assigned.
- Phosphate + Deoxyguanosine ⇌ gua + deoxyribose-1-phosphate in the cytosol. ijo1366_ECOLI_683_PUNP4, no gene assigned.
- 3-Oxooctadecanoyl-[acyl-carrier protein] + NADPH + H+ ⇌ (R)-3-Hydroxyoctadecanoyl-[acyl-carrier protein] + NADP in the cytosol. ijo1366_ECOLI_236_3OAR180, no gene assigned.
- Phosphate + H+ + Octadecanoyl-ACP (n-C18:0ACP) → ACP + Octadecanoyl-phosphate (n-C18:0) in the cytosol. Acyl-(acyl carrier protein):phosphate acyltransferase (C18:0), no gene assigned.
- ATP + APS → ADP + 3-phosphoadenylylsulfate + H+ in the cytosol. ijo1366_ECOLI_418_ADSK, no gene assigned.
- 3-phosphoadenylylsulfate + chol → Adenosine 3-5-bisphosphate + H+ + Choline sulfate in the cytosol. 3'-Phosphoadenylylsulfate:choline sulfotransferase, no gene assigned.
- 3-phosphoadenylylsulfate + trdrd → Adenosine 3-5-bisphosphate + 2 H+ + Sulfite + trdox in the cytosol. ijo1366_ECOLI_1117_PAPSR, no gene assigned.
- 3 NADPH + 5 H+ + Sulfite → 3 H2O + 3 NADP + H2S in the cytosol. ijo1366_ECOLI_41_SULRi, no gene assigned.
- 2-Acyl-sn-glycero-3-phosphoethanolamine (n-C18:1) + H2O → H+ + g3pe + Octadecenoate (n-C18:1) in the cytosol. ijo1366_ECOLI_100_LPLIPAL2E181, no gene assigned.
- 2-Acyl-sn-glycero-3-phosphoglycerol (n-C18:1) + ATP + Octadecenoate (n-C18:1) → PPi + AMP + Phosphatidylglycerol (dioctadec-11-enoyl, n-C18:1) in the cytosol. ijo1366_ECOLI_120_2AGPGAT181, no gene assigned.
- H2O + melib → D-Glucose + gal in the cytosol. ijo1366_ECOLI_961_GALS3, no gene assigned.
- D-Glucose ⇌ fru in the cytosol. ijo1366_ECOLI_814_XYLI2, no gene assigned.
- ser-D → Pyruvate + NH3 in the cytosol. ijo1366_ECOLI_1144_SERD_D, no gene assigned.
- ATP + NAD → NADP + ADP + H+ in the cytosol. ijo1366_ECOLI_541_NADK, no gene assigned.
- rbflvrd + 2 fe3hox → 2 Fe2+ + 2 H+ + Riboflavin + 2 fe3hox-un in the cytosol. ECOLI_21_FE3HOXR3, no gene assigned.
- Fe2+ + ppp9 → Heme + 2 H+ in the cytosol. ijo1366_ECOLI_754_FCLT, no gene assigned.
- 2 Fe2+ + fadh2 + 2 IscS with bound sulfur + IscU with bound [2Fe-2S] cluster → FAD + 6 H+ + 2 IscS sulfur acceptor protein + IscU with two bound [2Fe-2S] clusters in the cytosol. ISC [2Fe-2S] Synthesis II, no gene assigned.
- L-Cysteine + IscS sulfur acceptor protein → L-Alanine + IscS with bound sulfur in the cytosol. ISC Cysteine desulfuration, no gene assigned.
- L-Alanine ⇌ D-Alanine in the cytosol. ijo1366_ECOLI_385_ALAR, no gene assigned.
- H2O + FAD + D-Alanine → Pyruvate + NH3 + fadh2 in the cytosol. ijo1366_ECOLI_379_DAAD, no gene assigned.
- Acetyl-CoA + D-Alanine ⇌ CoA + 2-Amino-4-oxopentanoate in the cytosol. 2-amino-4-ketopentanoate thiolase, no gene assigned.
- ATP + 2 D-Alanine ⇌ ADP + Phosphate + H+ + alaala in the cytosol. ijo1366_ECOLI_5_ALAALAr, no gene assigned.
- H2O + alaala → 2 D-Alanine in the cytosol. ijo1366_ECOLI_387_ALAALAD, no gene assigned.
- NADH + IscS with bound sulfur + MoaD Protein with bound AMP → NAD + AMP + IscS sulfur acceptor protein + MoaD Protein with thiocarboxylate in the cytosol. MoaD sulfuration (nadh, assumed), no gene assigned.
- Cyclic pyranopterin monophosphate; C18239 + cu2 + 2 MoaD Protein with thiocarboxylate → 5 H+ + 2 MoaD Protein with carboxylate + Molybdopterin; C05924 in the cytosol. Molybdopterin synthase, no gene assigned.
- ATP + H+ + MoaD Protein with carboxylate → PPi + MoaD Protein with bound AMP in the cytosol. Molybdopterin synthase sulfurylase, no gene assigned.
- ATP + H+ + Molybdopterin; C05924 → PPi + Adenylated molybdopterin in the cytosol. Molybdopterin adenylyltransferase, no gene assigned.
- Molybdenum cofactor; C18237 + Adenylated molybdopterin → AMP + Bis-molybdenum cofactor + cu2 in the cytosol. Bis-molybdenum cofactor synthase, no gene assigned.
- GTP + H+ + Bis-molybdenum cofactor → PPi + Bis-molybdopterin mono-guanine dinucleotide in the cytosol. Bis-molybdopterin guanine dinucleotide synthase (single GDP), no gene assigned.
- GTP + H+ + Bis-molybdopterin mono-guanine dinucleotide → PPi + Bis-molybdopterin guanine dinucleotide in the cytosol. Bis-molybdopterin guanine dinucleotide synthase, no gene assigned.
- 2 H+ + Molybdate + Adenylated molybdopterin → H2O + AMP + cu2 + Molybdenum cofactor; C18237 in the cytosol. Molybdenum cofactor synthase, no gene assigned.
- 2 Fe2+ + fadh2 + 2 IscS with bound sulfur + IscU scaffold protein → FAD + 6 H+ + 2 IscS sulfur acceptor protein + IscU with bound [2Fe-2S] cluster in the cytosol. ISC [2Fe-2S] Synthesis, no gene assigned.
- 4 H+ + IscU with bound [2Fe-2S] cluster → [2Fe-2S] iron-sulfur cluster + IscU scaffold protein in the cytosol. ISC [2Fe-2S] Transfer, no gene assigned.
- 2 H+ + fadh2 + IscU with two bound [2Fe-2S] clusters → FAD + IscU with bound [4Fe-4S] cluster in the cytosol. ISC [4Fe-4S] Reduction, no gene assigned.
- 4 H+ + IscU with bound [4Fe-4S] cluster → [4Fe-4S] iron-sulfur cluster + IscU scaffold protein in the cytosol. ISC [4Fe-4S] Transfer, no gene assigned.
- H2O + Arylsulfate ⇌ Sulfate + Phenol in the cytosol. Phenol sulfate sulfohydrolase, no gene assigned.
- H2O + 5mta → Adenine + 5mtr in the cytosol. ijo1366_ECOLI_273_MTAN, no gene assigned.
- H2O + acg5sa → Acetate + glu5sa in the cytosol. ijo1366_ECOLI_311_NACODA, no gene assigned.
- glu5sa → H2O + H+ + 1pyr5c in the cytosol. ijo1366_ECOLI_828_G5SADs, no gene assigned.
- 2 H2O + NAD + 1pyr5c → NADH + L-Glutamate + H+ in the cytosol. ijo1366_ECOLI_61_P5CD, no gene assigned.
- NADPH + 2 H+ + 1pyr5c → NADP + L-Proline in the cytosol. ijo1366_ECOLI_60_P5CR, no gene assigned.
- FAD + L-Proline → H+ + fadh2 + 1pyr5c in the cytosol. ijo1366_ECOLI_742_PROD2, no gene assigned.
- H2O + NADP + 4-Carboxy-2-hydroxymuconate semialdehyde → NADPH + H+ + 4-Carboxy-2-hydroxy-cis,cis-muconate in the cytosol. 4-Carboxy-2-hydroxy-cis,cis-muconate-6-semialdehyde:NADP+, no gene assigned.
- H+ + sbzcoa → H2O + 14dhncoa in the cytosol. 1,4-dihydroxy-2-napthoyl-CoA synthase, no gene assigned.
- acnam → Pyruvate + acmana in the cytosol. ijo1366_ECOLI_320_ACNML, no gene assigned.
- Phosphate + acmana ⇌ H2O + acmanap in the cytosol. rxn01952, no gene assigned.
- H2O + Hexadecanoyl-phosphate (n-C16:0) → Phosphate + 2 H+ + hdca in the cytosol. Acylphosphatase (C16:0), no gene assigned.
- H2O + NADP + 2-Acetamidofluorene ⇌ NADPH + H+ + N-Hydroxy-2-acetamidofluorene in the cytosol. NADPH:N-hydroxy-2-acetamidofluorene N-oxidoreductase, no gene assigned.
- Ferric 2,3-dihydroxybenzoylserine → 2,3-dihydroxybenzoylserine + fe3 in the cytosol. ijo1366_ECOLI_756_FE3DHBZR, no gene assigned.
- NADH + H+ + 3ohcoa ⇌ NAD + 3hhcoa in the cytosol. 3-hydroxyacyl-CoA dehydrogenase (3-oxohexanoyl-CoA), no gene assigned.
- NADH + H+ + 3odcoa ⇌ NAD + 3hdcoa in the cytosol. 3-hydroxyacyl-CoA dehydrogenase (3-oxodecanoyl-CoA), no gene assigned.
- 3hdcoa ⇌ H2O + (2E)-Decenoyl-CoA in the cytosol. ijo1366_ECOLI_194_ECOAH4, no gene assigned.
- FAD + Decanoyl-CoA ⇌ fadh2 + (2E)-Decenoyl-CoA in the cytosol. ijo1366_ECOLI_669_ACOAD4f, no gene assigned.
- 3c2hmp ⇌ H2O + 2ippm in the cytosol. ijo1366_ECOLI_179_IPPMIa, no gene assigned.
- Phosphate + H+ + Cis-octadec-11-enoyl-[acyl-carrier protein] (n-C18:1) → ACP + Octadecanoyl-phosphate (n-C18:1) in the cytosol. Acyl-(acyl carrier protein):phosphate acyltransferase (C18:1), no gene assigned.
- H2O + Octadecanoyl-phosphate (n-C18:1) → Phosphate + 2 H+ + Octadecenoate (n-C18:1) in the cytosol. Acylphosphatase (C18:1), no gene assigned.
- udpg + Inner core oligosaccharide lipid A (E coli) → udp + H+ + Glucosyl-inner core oligosaccharide lipid A in the cytosol. ijo1366_ECOLI_1058_GLCTR1, no gene assigned.
- H2O + alltn → H+ + alltt in the cytosol. ijo1366_ECOLI_390_ALLTN, no gene assigned.
- ipdp ⇌ dmpp in the cytosol. ijo1366_ECOLI_1061_IPDDI, no gene assigned.
- ipdp + dmpp → PPi + Geranyldiphosphate in the cytosol. ijo1366_ECOLI_707_DMATT, no gene assigned.
- ipdp + Geranyldiphosphate → PPi + Farnesyldiphosphate in the cytosol. ijo1366_ECOLI_853_GRTT, no gene assigned.
- 5 ipdp + Farnesyldiphosphate → 5 PPi + octdp in the cytosol. ijo1366_ECOLI_767_OCTDPS, no gene assigned.
- 4hbz + octdp → PPi + 3ophb in the cytosol. ijo1366_ECOLI_255_HBZOPT, no gene assigned.
- H+ + 3ophb → CO2 + 2-Octaprenylphenol in the cytosol. ijo1366_ECOLI_239_OPHBDC, no gene assigned.
- 3 H2O + 2 ATP + NAD + 2-Octaprenylphenol → NADH + 2 ADP + 2 Phosphate + 3 H+ + 2-Octaprenyl-6-hydroxyphenol in the cytosol. ijo1366_ECOLI_170_OPHHX3, no gene assigned.
- H+ + 1-4-Dihydroxy-2-naphthoate + octdp → 2-Demethylmenaquinol 8 + CO2 + PPi in the cytosol. ijo1366_ECOLI_692_DHNAOT4, no gene assigned.
- 8 ipdp + Farnesyldiphosphate → 8 PPi + udcpdp in the cytosol. Undecaprenyl diphosphate synthase, no gene assigned.
- H2O + udcpdp → Phosphate + H+ + Undecaprenylphosphate in the cytosol. Undecaprenyl-diphosphatase, no gene assigned.
- NADP + Pregnenolone ⇌ NADPH + H+ + Progesterone in the cytosol. Pregnenolone:NADP+ 3-oxidoreductase, no gene assigned.
- lac-L + mql7 → Pyruvate + Menaquinol in the cytosol. ijo1366_ECOLI_1066_L_LACD3, no gene assigned.
- Corynantheal ⇌ 2 H+ + Cinchonidinone in the cytosol. R08564, no gene assigned.
- glu1sa ⇌ 5aop in the cytosol. ijo1366_ECOLI_826_G1SAT, no gene assigned.
- 2 5aop → 2 H2O + H+ + ppbng in the cytosol. ijo1366_ECOLI_3_PPBNGS, no gene assigned.
- H2O + 4 ppbng → Hydroxymethylbilane + 4 NH3 in the cytosol. ijo1366_ECOLI_934_HMBS, no gene assigned.
- Hydroxymethylbilane → H2O + UroporphyrinogenIII in the cytosol. ijo1366_ECOLI_1048_UPP3S, no gene assigned.
- 4 H+ + UroporphyrinogenIII → 4 CO2 + cpppg3 in the cytosol. ijo1366_ECOLI_39_UPPDC1, no gene assigned.
- O2 + 2 H+ + cpppg3 → 2 H2O + 2 CO2 + pppg9 in the cytosol. ijo1366_ECOLI_635_CPPPGO, no gene assigned.
- 1.5 O2 + pppg9 → 3 H2O + ppp9 in the cytosol. ijo1366_ECOLI_2_PPPGO, no gene assigned.
- ATP + acglu → ADP + acg5p in the cytosol. ijo1366_ECOLI_316_ACGK, no gene assigned.
- NADPH + O2 + H+ + 2-Hydroxycyclohexan-1-one ⇌ H2O + NADP + 6-Hydroxyhexan-6-olide in the cytosol. 2-hydroxycyclohexan-1-one,NADPH:oxygen 2-oxidoreductase, no gene assigned.
- NAD + galt1p ⇌ NADH + H+ + tag6p-D in the cytosol. ijo1366_ECOLI_793_GLTPD, no gene assigned.
- dtdp4d6dg → dtdp4d6dm in the cytosol. ijo1366_ECOLI_712_TDPDRE, no gene assigned.
- NADPH + H+ + 2dhp → NADP + pant-R in the cytosol. ijo1366_ECOLI_136_DPR, no gene assigned.
- ATP + ala-B + pant-R → PPi + AMP + H+ + pnto-R in the cytosol. ijo1366_ECOLI_378_PANTS, no gene assigned.
- ATP + pnto-R → ADP + H+ + 4-phosphopantothenate in the cytosol. ijo1366_ECOLI_545_PNTK, no gene assigned.
- dtdpglu ⇌ dTDP-galactose in the cytosol. dTDPglucose 4-epimerase, no gene assigned.
- H2O + 2 NADP + dTDP-galactose ⇌ 2 NADPH + 2 H+ + dTDP-D-galacturonate in the cytosol. dTDP-D-galactose:NADP+ 6-oxidoreductase, no gene assigned.
- NADPH + O2 + H+ + 3-Indoleacetaldoxime ⇌ H2O + NADP + IAOx N-oxide in the cytosol. indole-3-acetaldehyde-oxime,NADPH:oxidoreductase, no gene assigned.
- L-Cysteine + IAOx N-oxide ⇌ H2O + S-(Indolylmethylthiohydroximoyl)-L-cysteine in the cytosol. R08608, no gene assigned.
- NADP + 16alpha-Hydroxysteroid ⇌ NADPH + H+ + 16-Oxosteroid in the cytosol. 16alpha-Hydroxysteroid:NADP+ 16-oxidoreductase, no gene assigned.
- Uracil 5-carboxylate → CO2 + ura in the cytosol. Uracil-5-carboxylate carboxy-lyase, no gene assigned.
- 2 arbtn + Reduced FMN → 2 Fe2+ + fmn + 2 H+ + 2 Aerobactin minus Fe3 in the cytosol. ECOLI_13_ARBTNR2, no gene assigned.
- 5dh4dglc → Pyruvate + 2h3oppan in the cytosol. ijo1366_ECOLI_269_GLCRAL, no gene assigned.
- H2O + O2 + 2,5-Dihydroxypyridine → for + Maleamate in the cytosol. 2,5-Dihydroxypyridine:oxygen 5,6-oxidoreductase, no gene assigned.
- H2O + Nicotinamide ribonucleotide → Nicotinate ribonucleotide + NH3 in the cytosol. ijo1366_ECOLI_977_NMNDA, no gene assigned.
- ipdp + all-trans-Hexaprenyl diphosphate → PPi + all-trans-Heptaprenyl diphosphate in the cytosol. trans-hexaprenyltranstransferase, no gene assigned.
- H2O + ATP + anhm → ADP + H+ + N-acetylmuramate 6-phosphate in the cytosol. ijo1366_ECOLI_410_ANHMK, no gene assigned.
- ATP + CoA + ppa → ADP + Phosphate + Propionyl-CoA in the cytosol. ijo1366_ECOLI_459_ACCOAL, no gene assigned.
- H+ + Phosphatidylserine (ditetradecanoyl, n-C14:0) → CO2 + Phosphatidylethanolamine (ditetradecanoyl, n-C14:0) in the cytosol. ijo1366_ECOLI_926_PSD140, no gene assigned.
- NADPH + H2O2 + H+ → 2 H2O + NADP in the cytosol. NADPH:hydrogen-peroxide oxidoreductase, no gene assigned.
- H2O + CMP → Phosphate + cytd in the cytosol. ijo1366_ECOLI_630_NTD4, no gene assigned.
- H2O + H+ + cytd → uri + NH3 in the cytosol. ijo1366_ECOLI_659_CYTD, no gene assigned.
- NAD + Cis-3-(3-carboxyethyl)-3,5-cyclohexadiene-1,2-diol → NADH + H+ + dhpppn in the cytosol. ijo1366_ECOLI_614_DHPPD, no gene assigned.
- H2O + um4p → D-Alanine + ugmd in the cytosol. ijo1366_ECOLI_1033_UM4PCP, no gene assigned.
- rbflvrd + 2 Generic ferrioxamine-Fe-III → 2 Fe2+ + 2 H+ + Riboflavin + 2 feoxam-un in the cytosol. Ferroxamine reductase, no gene assigned.
- 3htdcoa ⇌ H2O + (2E)-Tetradecenoyl-CoA in the cytosol. ijo1366_ECOLI_216_ECOAH6, no gene assigned.
- FAD + tdcoa ⇌ fadh2 + (2E)-Tetradecenoyl-CoA in the cytosol. ijo1366_ECOLI_744_ACOAD6f, no gene assigned.
- Tetradecenoyl-CoA (n-C14:1CoA) ⇌ (2E)-Tetradecenoyl-CoA in the cytosol. 3-cis-2-trans-enoyl-CoA isomerase, no gene assigned.
- ATP + L-Tyrosine + L-Cysteine + dxyl5p → 4hba + H2O + CO2 + PPi + AMP + L-Alanine + H+ + 4mpetz in the cytosol. ECOLI_462_THZPSN, no gene assigned.
- Hexadecenoyl-CoA (n-C16:1CoA) ⇌ hdcoa in the cytosol. 3-cis-2-trans-enoyl-CoA isomerase, no gene assigned.
- Phosphate + Nebularine ⇌ Ribose 1-phosphate + Purine in the cytosol. Purine nucleoside:orthophosphate ribosyltransferase, no gene assigned.
- 2 H+ + 3alpha,12alpha-Dihydroxy-5beta-chol-6-enoate ⇌ Deoxycholate in the cytosol. rxn04069, no gene assigned.
- H2O + ATP → ADP + Phosphate + H+ in the cytosol. ijo1366_ijo1366_ECOLI_524_ATPM, no gene assigned.
- H2O + 23dhacoa ⇌ 3hadpcoa in the cytosol. 2,3-dehydroadipyl-CoA hydratase, no gene assigned.
- H2O + CMP → ribose-5-phosphate + csn in the cytosol. ijo1366_ECOLI_629_CMPN, no gene assigned.
- 3 H2O + feenter → 3 2,3-dihydroxybenzoylserine + 3 H+ + fe3 in the cytosol. ijo1366_ECOLI_757_ENTERES2, no gene assigned.
- Citrate → Acetate + Oxaloacetate in the cytosol. ijo1366_ECOLI_624_CITL, no gene assigned.
- 2 NADPH + O2 + 2 H+ + 7,4'-Dihydroxyflavone → H2O + 2 NADP + 2,7,4'-Trihydroxyisoflavanone in the cytosol. 7,4'-dihydroxyflavone,NADPH:oxygen oxidoreductase, no gene assigned.
- H2O + HMG-CoA ⇌ CoA + Meglutol in the cytosol. (S)-3-Hydroxy-3-methylglutaryl-CoA hydrolase, no gene assigned.
- H2O + L-alanine-D-glutamate-meso-2,6-diaminoheptanedioate → 26dap-M + L-alanine-D-glutamate in the cytosol. ijo1366_ECOLI_1070_LADGMDH, no gene assigned.
- 26dap-LL ⇌ 26dap-M in the cytosol. ijo1366_ECOLI_78_DAPE, no gene assigned.
- H+ + 26dap-M → CO2 + L-Lysine in the cytosol. ijo1366_ECOLI_80_DAPDC, no gene assigned.
- 2-oxepin-2(3H)-ylideneacetyl-CoA + 2 H2O + NADP → 3-oxo-5,6-dehydrosuberyl-CoA + NADPH + 2 H+ in the cytosol. Oxepin-CoA hydrolase/ 3-oxo-5,6-dehydrosuberyl-CoA semialdehyde dehydrogenase (NADP+), no gene assigned.
- H2O + phom → Phosphate + L-Threonine in the cytosol. ijo1366_ECOLI_1002_THRS, no gene assigned.
- L-Threonine → 2-Oxobutyrate + NH3 in the cytosol. ijo1366_ECOLI_1153_THRD_L, no gene assigned.
- L-Threonine ⇌ D-Threonine in the cytosol. L-Threonine racemase, no gene assigned.
- NAD + L-Threonine → NADH + H+ + 2aobut in the cytosol. ijo1366_ECOLI_1104_THRD, no gene assigned.
- L-Threonine → Glycine + Acetaldehyde in the cytosol. ijo1366_ECOLI_1154_THRAi, no gene assigned.
- ATP + H+ + cbi ⇌ C03279 + adocbi in the cytosol. ECOLI_449_CBIAT, no gene assigned.
- H2O + CDP-1,2-ditetradecanoylglycerol → CMP + 2 H+ + 1,2-ditetradecanoyl-sn-glycerol 3-phosphate in the cytosol. ijo1366_ECOLI_612_CDAPPA140, no gene assigned.
- 2-Acyl-sn-glycero-3-phosphoethanolamine (n-C18:0) + ATP + ocdca → PPi + AMP + Phosphatidylethanolamine (dioctadecanoyl, n-C18:0) in the cytosol. ijo1366_ECOLI_96_2AGPEAT180, no gene assigned.
- H2O + GTP → PPi + Cyclic pyranopterin monophosphate; C18239 in the cytosol. Cyclic pyranopterin monophosphate synthase, no gene assigned.
- 3 NADH + 5 H+ + no2 → 2 H2O + 3 NAD + NH3 in the cytosol. ijo1366_ECOLI_40_NTRIR2x, no gene assigned.
- H2O + GTP → for + H+ + ahdt in the cytosol. ijo1366_ECOLI_862_GTPCI, no gene assigned.
- 3 H2O + GTP → 2,5-Diamino-6-(ribosylamino)-4-(3H)-pyrimidinone 5'-phosphate + PPi + for + 2 H+ in the cytosol. ijo1366_ECOLI_860_GTPCII2, no gene assigned.
- 2,5-Diamino-6-(ribosylamino)-4-(3H)-pyrimidinone 5'-phosphate + H2O + H+ → 5apru + NH3 in the cytosol. ijo1366_ECOLI_77_DHPPDA2, no gene assigned.
- NADPH + H+ + 5apru → NADP + 5aprbu in the cytosol. ijo1366_ECOLI_265_APRAUR, no gene assigned.
- H2O + 5aprbu → Phosphate + 4r5au in the cytosol. ijo1366_ECOLI_264_PMDPHT, no gene assigned.
- H+ + Phosphatidylserine (didodecanoyl, n-C12:0) → CO2 + Phosphatidylethanolamine (didodecanoyl, n-C12:0) in the cytosol. ijo1366_ECOLI_925_PSD120, no gene assigned.
- NADPH + H+ + dxyl5p → NADP + 2me4p in the cytosol. ijo1366_ECOLI_724_DXPRIi, no gene assigned.
- ATP + dpcoa → ADP + CoA + H+ in the cytosol. ijo1366_ECOLI_474_DPCOAK, no gene assigned.
- H2O + Methylenediurea ⇌ NH3 + N-(Carboxyaminomethyl)urea in the cytosol. Methylenediurea aminohydrolase, no gene assigned.
- galur ⇌ tagur in the cytosol. ijo1366_ECOLI_794_GUI2, no gene assigned.
- 6-hydroxymethyl dihydropterin + ATP → 6-hydroxymethyl-dihydropterin pyrophosphate + AMP + H+ in the cytosol. ijo1366_ECOLI_277_HPPK2, no gene assigned.
- 2-Acyl-sn-glycero-3-phosphoglycerol (n-C12:0) + H2O → H+ + ddca + Glycerophosphoglycerol in the cytosol. ijo1366_ECOLI_103_LPLIPAL2G120, no gene assigned.
- L-Cysteine + O-Succinyl-L-homoserine → Succinate + Cystathionine in the cytosol. O-Succinyl-L-homoserine succinate-lyase (adding cysteine), no gene assigned.
- 2-Dehydro-L-gulonate + NADH + H+ → NAD + idon-L in the cytosol. ijo1366_ECOLI_134_2DGULRx, no gene assigned.
- 2-tetradec-7-enoyl-sn-glycerol 3-phosphate + H2O → 2 H+ + Glycerol-3-phosphate + Tetradecenoate (n-C14:1) in the cytosol. ijo1366_ECOLI_176_LPLIPAL2A141, no gene assigned.
- Glycerol-3-phosphate + Octadecanoyl-ACP (n-C18:0ACP) → 1-octadecanoyl-sn-glycerol 3-phosphate + ACP in the cytosol. ijo1366_ECOLI_840_G3PAT180, no gene assigned.
- Glycerol-3-phosphate + Q → Glycerone-phosphate + QH2 in the cytosol. ijo1366_ECOLI_843_G3PD5, no gene assigned.
- Glycerol-3-phosphate + Hexadecanoyl-phosphate (n-C16:1) → 1-hexadec-9-enoyl-sn-glycerol 3-phosphate + Phosphate + H+ in the cytosol. Acyl-phosphate:glycerol-3-phosphate acyltransferase (C16:1), no gene assigned.
- Glycerol-3-phosphate + Tetradecanoyl-phosphate (n-C14:0) → 1-tetradecanoyl-sn-glycerol 3-phosphate + Phosphate + H+ in the cytosol. Acyl-phosphate:glycerol-3-phosphate acyltransferase (C14:0), no gene assigned.
- H2O + Glycerol-3-phosphate → Phosphate + glyc in the cytosol. ijo1366_ECOLI_835_G3PT, no gene assigned.
- H2O + g3pc ⇌ glyc + Phosphocholine in the cytosol. sn-Glycero-3-phosphocholine cholinephosphohydrolase, no gene assigned.
- 2-Acyl-sn-glycero-3-phosphoethanolamine (n-C14:1) + ATP + Tetradecenoate (n-C14:1) → PPi + AMP + Phosphatidylethanolamine (ditetradec-7-enoyl, n-C14:1) in the cytosol. ijo1366_ECOLI_87_2AGPEAT141, no gene assigned.
- 2-Acyl-sn-glycero-3-phosphoglycerol (n-C14:1) + ATP + Tetradecenoate (n-C14:1) → PPi + AMP + Phosphatidylglycerol (ditetradec-7-enoyl, n-C14:1) in the cytosol. ijo1366_ECOLI_108_2AGPGAT141, no gene assigned.
- NAD + Cis-3-(3-carboxyethenyl)-3,5-cyclohexadiene-1,2-diol → NADH + H+ + 2,3-dihydroxicinnamic acid in the cytosol. ijo1366_ECOLI_615_DHCIND, no gene assigned.
- NADH + O2 + H+ + Taxifolin ⇌ H2O + NAD + 2,3-Dihydrogossypetin in the cytosol. taxifolin,NADH:oxygen oxidoreductase (8-hydroxylating), no gene assigned.
- NAD + 1,2-Dihydrosantonin ⇌ NADH + H+ + alpha-Santonin in the cytosol. 1,2-dihydrosantonin:NAD+ 1,2-oxidoreductase, no gene assigned.
- NADP + 1,2-Dihydrosantonin ⇌ NADPH + H+ + alpha-Santonin in the cytosol. 1,2-dihydrosantonin:NADP+ 1,2-oxidoreductase, no gene assigned.
- fadh2 + 2 Aerobactin → FAD + 2 Fe2+ + 2 H+ + 2 Aerobactin minus Fe3 in the cytosol. Aerobactin reductase, no gene assigned.
- 2 1,2-Benzoquinone monoimine ⇌ 2 H+ + Isophenoxazine in the cytosol. 6-iminocyclohexa-2,4-dienone oxidoreductase (dimerizing), no gene assigned.
- NAD + 3c2hmp → NADH + H+ + 3c4mop in the cytosol. ijo1366_ECOLI_178_IPMD, no gene assigned.
- H+ + 3c4mop → CO2 + 4mop in the cytosol. ijo1366_ECOLI_180_OMCDC, no gene assigned.
- H2O + 2 H+ + urdglyc → CO2 + glx + 2 NH3 in the cytosol. ijo1366_ECOLI_31_UGLYCH, no gene assigned.
- H2O + gmhep17bp → Phosphate + gmhep1p in the cytosol. ijo1366_ECOLI_849_GMHEPPA, no gene assigned.
- 2-Acyl-sn-glycero-3-phosphoglycerol (n-C14:1) + H2O → H+ + Glycerophosphoglycerol + Tetradecenoate (n-C14:1) in the cytosol. ijo1366_ECOLI_109_LPLIPAL2G141, no gene assigned.
- H2O + ppgpp → PPi + gdp in the cytosol. ijo1366_ECOLI_1005_PPGPPDP, no gene assigned.
- ATP + gdp ⇌ ADP + GTP in the cytosol. ijo1366_ECOLI_494_NDPK1, no gene assigned.
- DTDP-4-acetamido-4,6-dideoxy-D-galactose + Undecaprenyl-diphospho-N-acetylglucosamine-N-acetylmannosaminuronate → H+ + dTDP + Undecaprenyl-diphospho N-acetylglucosamine-N-acetylmannosaminuronate-N-acetamido-4,6-dideoxy-D-galactose in the cytosol. ijo1366_ECOLI_711_AADDGT, no gene assigned.
- H2O + Cholesterol-5alpha,6alpha-epoxide ⇌ 3beta,5alpha,6beta-Cholestanetriol in the cytosol. 5,6alpha-epoxy-5alpha-cholestan-3beta-ol hydrolase, no gene assigned.
- NADPH + O2 + H+ + N-Hydroxy-L-tyrosine ⇌ 2 H2O + NADP + CO2 + (Z)-4-Hydroxyphenylacetaldehyde-oxime in the cytosol. rxn11673, no gene assigned.
- rbflvrd + 2 arbtn → 2 Fe2+ + 2 H+ + Riboflavin + 2 Aerobactin minus Fe3 in the cytosol. ECOLI_14_ARBTNR3, no gene assigned.
- H2O + NAD + 4-Aminobutanal → NADH + 2 H+ + 4abut in the cytosol. ijo1366_ECOLI_247_ABUTD, no gene assigned.
- Branching glycogen → glycogen in the cytosol. ijo1366_ECOLI_577_GLDBRAN2, no gene assigned.
- H2O + NAD + 3alpha,7alpha-Dihydroxy-5beta-cholestan-26-al ⇌ NADH + H+ + 3alpha,7alpha-Dihydroxy-5beta-cholestanate in the cytosol. 3alpha,7alpha-Dihydroxy-5beta-cholestan-26-al:NAD+ oxidoreductase, no gene assigned.
- 2 H+ + cbm → CO2 + NH3 in the cytosol. Carbamate deaminase, no gene assigned.
- H2O2 + trdrd → 2 H2O + trdox in the cytosol. ijo1366_ECOLI_1043_THIORDXi, no gene assigned.
- 23dhmb → H2O + 3mob in the cytosol. ijo1366_ECOLI_69_DHAD1, no gene assigned.
- H2O + GTP + H+ → xtp + NH3 in the cytosol. ijo1366_ECOLI_861_GTPHs, no gene assigned.
- H2O + xtp → PPi + H+ + xmp in the cytosol. ijo1366_ECOLI_1039_NTPP11, no gene assigned.
- NADP + Isoamyl alcohol ⇌ NADPH + H+ + 3-Methylbutanal in the cytosol. 3-Methylbutanol:NADP oxidoreductase, no gene assigned.
- tartr-D → H2O + Oxaloacetate in the cytosol. D(-)-tartrate dehydratase, no gene assigned.
- H2O + D-2,3-Diketo 4-deoxy-epi-inositol ⇌ 5-Deoxy glucuronic acid in the cytosol. R08504, no gene assigned.
- ATP + GTP → AMP + H+ + gdptp in the cytosol. ijo1366_ECOLI_516_GTPDPK, no gene assigned.
- H2O + gdptp → PPi + GTP in the cytosol. Guanosine 3'-diphosphate 5'-triphosphate 3'-diphosphatase, no gene assigned.
- H2O + ITP → Phosphate + H+ + IDP in the cytosol. ijo1366_ECOLI_948_NTP10, no gene assigned.
- H2O + N-(Aminomethyl)urea ⇌ NH3 + N-(Hydroxymethyl)urea in the cytosol. N-(Aminomethyl)urea aminohydrolase, no gene assigned.
- O2 + mnl ⇌ H2O2 + man in the cytosol. Mannitol:oxygen oxidoreductase (cyclizing), no gene assigned.
- 2 H2O + ATP ⇌ 2 Phosphate + AMP in the cytosol. ATP diphosphohydrolase, no gene assigned.
- NADP + CoA + GSH ⇌ NADPH + H+ + CoA-glutathione in the cytosol. glutathione:NADP+ oxidoreductase (CoA-acylating), no gene assigned.
- NAD + Homoisocitrate ⇌ NADH + H+ + Oxaloglutarate in the cytosol. (1R,2S)-1-hydroxybutane-1,2,4-tricarboxylate:NAD+ oxidoreductase, no gene assigned.
- NAD + 23ddhb ⇌ NADH + H+ + 23dhb in the cytosol. ijo1366_ECOLI_65_DHBD, no gene assigned.
- CoA + 3odcoa → Acetyl-CoA + occoa in the cytosol. ECOLI_226_KAT4, no gene assigned.
- Acetyl-CoA + acnam ⇌ CoA + N-Acetyl-4-O-acetylneuraminate in the cytosol. Acetyl-CoA:N-acetylneuraminate 4-O-acetyltransferase, no gene assigned.
- ATP + Acetyl-CoA + hco3 → ADP + Phosphate + H+ + Malonyl-CoA in the cytosol. ijo1366_ECOLI_293_ACCOAC, no gene assigned.
- Acetyl-CoA + tdcoa ⇌ CoA + 3ohdcoa in the cytosol. Acetyl-CoA C-acyltransferase (tetradecanoyl-CoA) (r), no gene assigned.
- CoA + 3ohdcoa → Acetyl-CoA + tdcoa in the cytosol. ECOLI_231_KAT7, no gene assigned.
- Acetyl-CoA + Decanoyl-CoA ⇌ CoA + 3oddcoa in the cytosol. Acetyl-CoA C-acyltransferase (decanoyl-CoA) (r), no gene assigned.
- Acetyl-CoA + hxcoa ⇌ CoA + 3oocoa in the cytosol. Acetyl-CoA C-acyltransferase (hexanoyl-CoA) (r), no gene assigned.
- NADH + H+ + 3oocoa ⇌ NAD + 3hocoa in the cytosol. 3-hydroxyacyl-CoA dehydrogenase (3-oxooctanoyl-CoA), no gene assigned.
- Acetyl-CoA + gam1p → CoA + H+ + acgam1p in the cytosol. ijo1366_ECOLI_296_G1PACT, no gene assigned.
- H2O + tdcoa → CoA + H+ + ttdca in the cytosol. ijo1366_ECOLI_1021_FACOAE140, no gene assigned.
- ATP + skm → ADP + H+ + skm5p in the cytosol. ijo1366_ECOLI_561_SHKK, no gene assigned.
- H2O + 5-Hydroxyisourate ⇌ CO2 + (R)-Allantoin in the cytosol. rxn04132, no gene assigned.
- Isobutyryl-CoA ⇌ btcoa in the cytosol. 2-Methylpropanoyl-CoA CoA-carbonylmutase, no gene assigned.
- trdrd + metsox-S-L → H2O + L-Methionine + trdox in the cytosol. ijo1366_ECOLI_1094_METSOXR1, no gene assigned.
- H2O + NAD + gcald → NADH + 2 H+ + glyclt in the cytosol. ijo1366_ECOLI_798_GCALDD, no gene assigned.
- H2O + hkndd → Succinate + H+ + op4en in the cytosol. ijo1366_ECOLI_939_HKNDDH, no gene assigned.
- H2O + CO2 ⇌ H+ + hco3 in the cytosol. ijo1366_ECOLI_632_HCO3E, no gene assigned.
- H2O + camp → AMP + H+ in the cytosol. ijo1366_ECOLI_587_PDE1, no gene assigned.
- NADPH + H+ + mthgxl → NADP + lald-L in the cytosol. L-Lactaldehyde:NADP+ 1-oxidoreductase, no gene assigned.
- H2O + CDP-1,2-dioctadecanoylglycerol → CMP + 2 H+ + 1,2-dioctadecanoyl-sn-glycerol 3-phosphate in the cytosol. ijo1366_ECOLI_606_CDAPPA180, no gene assigned.
- 2-Acyl-sn-glycero-3-phosphoglycerol (n-C16:0) + H2O → H+ + hdca + Glycerophosphoglycerol in the cytosol. ijo1366_ECOLI_112_LPLIPAL2G160, no gene assigned.
- H+ + orot5p → CO2 + ump in the cytosol. ijo1366_ECOLI_923_OMPDC, no gene assigned.
- NADP + sbt-D ⇌ NADPH + H+ + L-Sorbose in the cytosol. D-glucitol:NADP+ oxidoreductase, no gene assigned.
- O2 + Reduced FMN + Sulfoacetate → H2O + glx + fmn + H+ + Sulfite in the cytosol. ijo1366_ECOLI_765_FDMO6, no gene assigned.
- 2-Dehydro-L-gulonate + NADPH + H+ → NADP + glcn in the cytosol. 2-Dehydro-L-gulonate reductase to gluconate (NADPH), no gene assigned.
- ATP + glcn → ADP + H+ + 6pgc in the cytosol. ijo1366_ECOLI_496_GNK, no gene assigned.
- NADP + 6pgc → NADPH + CO2 + ru5p-D in the cytosol. ijo1366_ECOLI_279_GND, no gene assigned.
- H2O + N-Acetyl-D-glucosamine(anhydrous)N-Acetylmuramyl-tripeptide → N-Acetyl-D-glucosamine + 1,6-anhydrous-N-Acetylmuramyl-tripeptide in the cytosol. ijo1366_ECOLI_405_AGM3PH, no gene assigned.
- ATP + N-Acetyl-D-glucosamine → ADP + H+ + acgam6p in the cytosol. ijo1366_ECOLI_313_ACGAMK, no gene assigned.
- H2O + O2 + Gamma-glutamyl-putrescine → H2O2 + NH3 + Gamma-glutamyl-gamma-butyraldehyde in the cytosol. ijo1366_ECOLI_812_GGPTRCO, no gene assigned.
- H2O + (2R,4S)-2-methyl-2,4-dihydroxydihydrofuran-3-one → (2R,4S)-2-methyl-2,3,3,4-tetrahydroxytetrahydrofuran in the cytosol. (2R,4S)-2-methyl-2,3,3,4-tetrahydroxytetrahydrofuran synthesis (spontaneous), no gene assigned.
- L-Serine + CDP-1,2-ditetradec-7-enoylglycerol → CMP + H+ + Phosphatidylserine (ditetradec-7-enoyl, n-C14:1) in the cytosol. ijo1366_ECOLI_610_PSSA141, no gene assigned.
- Tropine + Tropate → H2O + Daturine in the cytosol. rxn02543, no gene assigned.
- 2-Octaprenyl-3-methyl-6-methoxy- 1,4-benzoquinol + 3 H2O + 2 ATP + NAD → 2-Octaprenyl-3-methyl-5-hydroxy-6-methoxy-1,4-benzoquinol + NADH + 2 ADP + 2 Phosphate + 3 H+ in the cytosol. ijo1366_ECOLI_166_OMMBLHX3, no gene assigned.
- 2sephchc → Pyruvate + 2shchc in the cytosol. ijo1366_R08166, no gene assigned.
- fadh2 + 2 fe3hox → FAD + 2 Fe2+ + 2 H+ + 2 fe3hox-un in the cytosol. ECOLI_746_FE3HOXR1, no gene assigned.
- Maltose + maltttr → D-Glucose + Maltopentaose in the cytosol. ijo1366_ECOLI_1085_AMALT2, no gene assigned.
- Phosphate + Maltopentaose ⇌ Glucose-1-phosphate + maltttr in the cytosol. ijo1366_ECOLI_1088_MLTP1, no gene assigned.
- ADP + Glutaredoxin (reduced) → H2O + dadp + Glutaredoxin (oxidized) in the cytosol. ijo1366_ECOLI_347_RNDR1b, no gene assigned.
- 2 GSH + Glutaredoxin (oxidized) → gthox + Glutaredoxin (reduced) in the cytosol. ijo1366_ECOLI_854_GRXR, no gene assigned.
- gdp + Glutaredoxin (reduced) → H2O + dGDP + Glutaredoxin (oxidized) in the cytosol. ijo1366_ECOLI_799_RNDR2b, no gene assigned.